SRR9206171.asm1 (Gibbons-Lab/2021_microbiome_course_data), a genome-scale metabolic model of an organism or community that the file does not name: subsystems with one or two reactions
The model file names no subsystems; reactions are grouped by the subsystem or pathway that their identifiers have in BiGG, VMH, KEGG or MetaCyc, so a group may be only a fragment of its pathway.

Alternate Carbon
- H+ + L-Lactaldehyde + NADPH <=> 1,3-Propanediol + NADP+ in the cytosol. 1,3-propanediol dehydrogenase, encoded by k141_39_30.

Pantothenate and CoA biosynthesis
- 2-Dehydropantoate <=> 3-Methyl-2-oxobutanoate + Formaldehyde in the cytosol. 2-dehydropantoate formaldehyde-lyase (3-methyl-2-oxobutanoate-forming) (EC 2.1.2.11, 4.1.2.12), encoded by k141_67_31.
- Beta-Alanine + ATP + (R)-Pantoate => AMP + H+ + (R)-Pantothenate + Diphosphate in the cytosol. Pantoate---beta-alanine ligase (EC 6.3.2.1), encoded by k141_26_13.

Urea cycle and metabolism of amino groups
- 4-Aminobutanal + H2O + NADP+ <=> 4-Aminobutanoate + 2 H+ + NADPH in the cytosol. 4-Aminobutyraldehyde:NAD+ oxidoreductase (EC 1.2.1.3), no gene assigned.

Transport of unknown mechanism
- 4-Aminobenzoate [cytosol] <=> 4-Aminobenzoate [extracellular space]. 4 Aminobenzoate mitochondrial transport via diffusion, no gene assigned.
- Isobutanol [cytosol] => Isobutanol [extracellular space]. IBTOLt, no gene assigned.

PHB byosynthesis
- Acetoacetyl-CoA + H+ + NADPH <=> (R)-3-Hydroxybutyryl-CoA + NADP+ in the cytosol. Acetoacetyl CoA reductase (EC 1.1.1.36), encoded by k141_31_57.

Aminosugars metabolism
- N-Acetyl-D-glucosamine 6-phosphate <=> N-Acetyl-D-glucosamine 1-phosphate in the cytosol. Phosphoacetylglucosamine mutase (EC 5.4.2.3), no gene assigned.

Alternate Carbon, Butanediol Metabolism
- R Acetoin + CoA + NAD+ => Acetaldehyde + Acetyl-CoA + H+ + NADH in the cytosol. Acetoin dehydrogenase, encoded by k141_47_172.

Amino acid metabolism: Cysteine and Methionine metabolism
- O Acetyl L homoserine + Hydrogen sulfide => Acetate + L-Homocysteine + H+ in the cytosol. O-aceytlhomoserine thiol lyase, encoded by k141_47_126.

IMP Biosynthesis
- 5-amino-1-(5-phospho-D-ribosyl)imidazole + CO2 <=> 5-amino-1-(5-phospho-D-ribosyl)imidazole-4-carboxylate + H+ in the cytosol. Phosphoribosylaminoimidazole carboxylase (EC 4.1.1.21), encoded by k141_14_13 or k141_14_14 or (k141_14_13 and k141_14_14).

Glycerolipid metabolism
- D-Glyceraldehyde + H+ + NADPH <=> Glycerol + NADP+ in the cytosol. Alcohol dehydrogenase  glycerol  NADP (EC 1.1.1.2, 1.1.1.21, 1.1.1.372, 1.1.1.72), encoded by k141_0_136 or k141_28_43 or k141_57_27.

Ubiquinone Biosynthesis
- 2-Demethylmenaquinone 8 + S-Adenosyl-L-methionine + H+ => S-Adenosyl-L-homocysteine + Menaquinol 8 in the cytosol. S-adenosylmethione:2-demthylmenaquinone methyltransferase (menaquinone 8), encoded by k141_50_167.

beta-Alanine metabolism
- L-Carnosine + H2O => Beta-Alanine + L-Histidine in the cytosol. Nalpha-(beta-alanyl)-L-histidine hydrolase IR, encoded by k141_21_56 or k141_47_20 or k141_61_13.
- Beta-Alanine + Pyruvate <=> L-Alanine + Malonate semialdehyde in the cytosol. B alanine pyruvate aminotransferase (EC 2.6.1.18), no gene assigned.

Cofactor and Prosthetic Group Biosynthesis, Pantothenate and CoA Biosynthesis
- ATP + H+ + Pantetheine 4'-phosphate => Dephospho-CoA + Diphosphate in the cytosol. ATP:pantetheine-4'-phosphate adenylyltransferase (EC 2.7.7.3), encoded by k141_56_109.

Urea cycle/amino group metabolism
- L-Arginine + H2O => Ornithine + Urea in the cytosol. Arginase (EC 3.5.3.1), encoded by k141_0_42.

Cell Envelope Biosynthesis, Cellulose Metabolism
- Cellobiose + H2O => 2 D-Glucose in the periplasm. Beta glucosidase  periplasmic, encoded by k141_30_175.

ROS Detoxification
- 2 Hydrogen peroxide => 2 H2O + O2 in the cytosol. Catalase (EC 1.11.1.21, 1.11.1.6), encoded by k141_50_178 or k141_61_23.
- 2 H+ + 2 Superoxide anion => Hydrogen peroxide + O2 in the cytosol. Superoxide dismutase (EC 1.15.1.1), encoded by k141_30_357.

Other Amino Acid Metabolism
- Choline + NAD+ => Betaine aldehyde + H+ + NADH in the cytosol. Choline dehydrogenase (EC 1.1.1.1), encoded by k141_0_136 or k141_57_27.

Other function
- Choline + FAD => Betaine aldehyde + FADH2 in the cytosol. Choline dehydrogenase  FAD dependent (EC 1.1.99.1), encoded by k141_57_27.

Membrane bioenergetics
- 2 H+ [cytosol] + Menaquinol 7 [cytosol] + 0.5 O2 [cytosol] => H2O [cytosol] + 2 H+ [extracellular space] + Menaquinone 7 [cytosol]. Menaquinol oxidase  71 protons, encoded by k141_0_78 or (k141_0_77 and k141_0_78).

Energy Metabolism
- FADH2 + Menaquinone 8 => FAD + Menaquinol 8 in the cytosol. Menaquinone:FAD oxidoreductase, encoded by k141_34_155 or (k141_34_155 and k141_34_156).
- Hydrogen [cytosol] + 2 H+ [cytosol] + Menaquinone 8 [cytosol] => 2 H+ [extracellular space] + Menaquinol 8 [cytosol]. Hydrogenase (menaquinone8: 2 protons), encoded by k141_8_55.

Cholesterol metabolism
- Farnesyl diphosphate + Isopentenyl diphosphate => Geranylgeranyl diphosphate + Diphosphate in the cytosol. Farnesyltranstransferase (EC 2.5.1.29), encoded by k141_13_15 or k141_30_37 or k141_50_60.

Alternate Carbon, Ascorbate and Aldarate Metabolism
- D-Glucuronate + H2O + NAD+ <=> D-Glucarate + 2 H+ + NADH in the cytosol. Glucoronate dehydrogenase, no gene assigned.

Glucan Metabolism
- Beta-1,3/1,4-glucan (Barley, n=4, Glc beta1->3,4 Glc) + 3 H2O => 4 D-Glucose in the cytosol. Glucan hydrolysis by beta-1,4- and beta-1,3 glucosidase, encoded by k141_30_175 or k141_58_68.
- Beta-1,3/1,4-glucan (Barley, n=6, Glc beta1->3,4 Glc) + 5 H2O => 6 D-Glucose in the cytosol. Glucan hydrolysis by beta-1,4- and beta-1,3 glucosidase, encoded by k141_30_175 or k141_58_68.

Putative Transporters
- 4-Aminobutanoate [cytosol] + L-Glutamate [extracellular space] <=> 4-Aminobutanoate [extracellular space] + L-Glutamate [cytosol]. 4-aminobutyrate/glutamate antiport, encoded by k141_56_22.

Glyoxylate Metabolism
- Glyoxylate + H+ + NADH => Glycolate + NAD+ in the cytosol. Glycolate dehydrogenase (NAD) (EC 1.1.1.26, 1.1.1.29, 1.1.1.79), encoded by k141_34_55.

Photorespiration/Glyoxylate Degredation
- Glyoxylate + H+ + NADH + Ammonium => Glycine + H2O + NAD+ in the cytosol. Gylcine dehydrogenase (deamidating), encoded by k141_21_60.

Glutathione metabolism
- 2 Reduced glutathione + Hydrogen peroxide => Oxidized glutathione + 2 H2O in the cytosol. Glutathione peridoxase (EC 1.11.1.9), encoded by k141_30_41 or k141_47_153.

Teichoic acid biosynthesis
- All trans Hexaprenyl diphosphate + Isopentenyl diphosphate => All-trans-Heptaprenyl diphosphate + Diphosphate in the cytosol. Trans-hexaprenyltranstransferase (EC 2.5.1.-), encoded by k141_50_60.

Sulfite metabolism
- Mercaptopyruvate + Sulfite => Pyruvate + Thiosulfate in the cytosol. 3-Mercaptopyruvate:Cyanide Sulfurtransferase, no gene assigned.

Citrate cycle (TCA cycle)
- Isocitrate + NAD+ <=> 2-Oxoglutarate + CO2 + NADH in the cytosol. Isocitrate dehydrogenase (NAD) (EC 1.1.1.286, 1.1.1.41), encoded by k141_22_29.

Fatty acid elongation
- Acetyl-CoA + 20 H+ + 7 Malonyl CoA + 14 NADPH => 7 CO2 + 8 CoA + 6 H2O + Hexadecanoate (n-C16:0) + 14 NADP+ in the cytosol. B-ketoacyl synthetase (palmitate, n-C16:0) (EC 2.3.1.41, 2.3.1.85), encoded by (k141_36_22 and k141_56_33) or (k141_26_83 and k141_31_57 and k141_36_22) or (k141_26_83 and k141_31_57 and k141_36_22 and k141_50_165 and k141_56_33).

Laminarine Metabolism
- H2O + Laminaribiose => 2 D-Glucose in the cytosol. Laminaribiase, encoded by k141_30_175 or k141_58_68.

Lysine metabolism
- L-Lysine <=> D-Lysine in the cytosol. Lysine racemase (EC 5.1.1.5, 5.1.1.9), encoded by k141_58_40.

Mannan Metabolism
- H2O + Mannotriose (beta-1,4) => D-Mannose + Mannobiose (beta-1,4) in the cytosol. Mannase, encoded by k141_66_25.
- H2O + Mannobiose (beta-1,4) => 2 D-Mannose in the cytosol. Mannase, encoded by k141_66_25.

Cofactor and Prosthetic Group Biosynthesis, Terpenoid backbone biosynthesis
- 2-C-methyl-D-erythritol 4-phosphate + CTP + H+ => 4-(cytidine 5'-diphospho)-2-C-methyl-D-erythritol + Diphosphate in the cytosol. 2-C-methyl-D-erythritol 4-phosphate cytidylyltransferase, encoded by k141_26_20.

Inositol phosphate metabolism
- D-Glucose 6-phosphate => 1D-myo-Inositol 1-phosphate in the cytosol. Myo Inositol 1 phosphate synthase (EC 5.5.1.4), no gene assigned.

Cofactor biosynthesis: Folate biosynthesis
- 2 H+ + 5,10-Methylenetetrahydrofolate + NADPH => 5-Methyltetrahydrofolate + NADP+ in the cytosol. 5, 10 methylenetetrahydrofolate reductase NADPH (EC 1.5.1.20), encoded by k141_56_195 or k141_56_196.

Other
- H+ + Ammonia <=> Ammonium in the cytosol. Ammomnium proton dissociation, spontaneous (no gene).

Biomass and maintenance functions
- ATP + H2O => ADP + H+ + Phosphate in the cytosol. Nucleoside-triphosphatase (ATP) (EC 3.6.1.15, 3.6.1.3, 3.6.1.5, 3.6.1.8, 3.6.3.1, 3.6.3.10, 3.6.3.11, 3.6.3.12, 3.6.3.14, 3.6.3.15, 3.6.3.16, 3.6.3.17, 3.6.3.18, 3.6.3.19, 3.6.3.2, 3.6.3.20, 3.6.3.21, 3.6.3.22, 3.6.3.23, 3.6.3.24, 3.6.3.25, 3.6.3.26, 3.6.3.27, 3.6.3.28, 3.6.3.29, 3.6.3.3, 3.6.3.30, 3.6.3.31, 3.6.3.32, 3.6.3.33, 3.6.3.34, 3.6.3.35, 3.6.3.36, 3.6.3.37, 3.6.3.38, 3.6.3.39, 3.6.3.4, 3.6.3.40, 3.6.3.41, 3.6.3.42, 3.6.3.43, 3.6.3.44, 3.6.3.46, 3.6.3.47, 3.6.3.48, 3.6.3.49, 3.6.3.5, 3.6.3.50, 3.6.3.51, 3.6.3.52, 3.6.3.53, 3.6.3.54, 3.6.3.6, 3.6.3.7, 3.6.3.8, 3.6.3.9, 3.6.4.1, 3.6.4.10, 3.6.4.11, 3.6.4.12, 3.6.4.13, 3.6.4.2, 3.6.4.3, 3.6.4.4, 3.6.4.5, 3.6.4.6, 3.6.4.7, 3.6.4.8, 3.6.4.9), encoded by k141_30_52 or k141_34_209.
- ATP + H2O => ADP + H+ + Phosphate in the cytosol. ATP maintenance requirement (EC 3.6.1.15, 3.6.1.3, 3.6.1.5), no gene assigned.

Nitrite metabolism
- Nitrate + Reduced thioredoxin => H2O + Nitrite + Oxidized thioredoxin in the cytosol. NTRARz, encoded by k141_30_41.

Ubiquinone and other terpenoid-quinone biosynthesis
- All-trans-Heptaprenyl diphosphate + Isopentenyl diphosphate => All-trans-Octaprenyl diphosphate + Diphosphate in the cytosol. R05611, no gene assigned.

Vitamin B6 metabolism
- 2-Oxoglutarate + Pyridoxamine 5'-phosphate => D-Glutamate + Pyridoxal 5'-phosphate in the cytosol. P52O, no gene assigned.

Gluconeogenesis
- H+ + Lipoamide + Pyruvate => S-Acetyldihydrolipoamide + CO2 in the cytosol. Pyruvate dehydrogenase (lipoamide) (EC 1.2.4.1), encoded by k141_47_172.
- S-Acetyldihydrolipoamide + CoA <=> Acetyl-CoA + Dihydrolipoamide in the cytosol. Pyruvate dehydrogenase (dihydrolipoamide) reversible (EC 2.3.1.12, 2.3.1.168), no gene assigned.

Aromatic Compounds Degradation, Phenylacetyl CoA Catabolom
- H2O + Phenethylamine + Pyrroloquinoline-quinone => Ammonium + Phenylacetaldehyde + Reduced pyrroloquinoline-quinone in the periplasm. Phenethylamine pqq  oxidoreductase  deaminating, no gene assigned.

Vitamins and Cofactor Biosynthesis
- D-4'-Phosphopantothenate + CTP + L-Cysteine => N-((R)-4-Phosphopantothenoyl)-L-cysteine + CDP + H+ + Phosphate in the cytosol. Phosphopantothenate-cysteine ligase (EC 6.3.2.5), encoded by k141_30_314.

CoA Biosynthesis
- D-4'-Phosphopantothenate + ATP + L-Cysteine => N-((R)-4-Phosphopantothenoyl)-L-cysteine + AMP + H+ + Diphosphate in the cytosol. 4'-Phosphopantothenate:L-cysteine ligase (EC 6.3.2.5), encoded by k141_30_314.

Translation
- Alpha-D-Ribose 5-phosphate + Uracil => H2O + Pseudouridine 5 phosphate in the cytosol. Pseudouridylate synthase, encoded by k141_40_16.

PEP-dependent transporter
- Phosphoenolpyruvate [cytosol] + D-Sorbitol [extracellular space] => Pyruvate [cytosol] + D-Sorbitol 6-phosphate [cytosol]. D-sorbitol transport via PEP:Pyr PTS, encoded by k141_31_62.

Glycogen and sucrose metabolism
- D-Fructose 6-phosphate + UDPglucose => H+ + Sucrose 6-phosphate + UDP in the cytosol. Sucrose phosphate synthase (EC 2.4.1.14), encoded by k141_30_69.

Thiamine metabolism
- ATP + Thiamin => AMP + H+ + Thiamine diphosphate in the cytosol. Thiamine diphosphokinase (EC 2.7.6.2), no gene assigned.

Tryptophan metabolism
- 2-Oxoglutarate + L-Tryptophan <=> L-Glutamate + Indolepyruvate in the cytosol. Tryptophan transaminase (EC 2.6.1.27), encoded by k141_0_66 or k141_34_30.

Aminosugar metabolism
- H2O + UDP-N-acetyl-D-glucosamine <=> N-Acetyl-D-mannosamine + H+ + UDP in the cytosol. UDP-N-acetyl-D-glucosamine 2-epimerase (Hydrolysis) (EC 3.2.1.183, 5.1.3.14, 5.1.3.7), encoded by k141_40_51 or k141_50_98.
- UDP-N-acetyl-D-glucosamine <=> UDP-N-acetyl-D-galactosamine in the cytosol. UDP-N-acetylglucosamine 4-epimerase (EC 5.1.3.2, 5.1.3.7), encoded by k141_28_70 or k141_40_51.

Peptidoglycan Metabolism
- Undecaprenyl-diphospho-N-acetylmuramoyl-L-alanyl-gamma-D-glutamyl-L-lysyl-D-alanyl-D-alanine + UDP-N-acetyl-D-glucosamine => H+ + Undecaprenyl-diphospho-N-acetylmuramoyl-(N-acetylglucosamine)-L-alanyl-gamma-D-glutamyl-L-lysyl-D-alanyl-D-alanine + UDP in the cytosol. UDP-N-acetylglucosamine-N-acetylmuramyl-(pentapeptide)pyrophosphoryl-undecaprenol N-acetylglucosamine transferase (EC 2.4.1.227), encoded by k141_50_41.